Fatty Acid Metabolism in an organism or community that the file does not name
Subsystem of SRR9220198.asm1 (Gibbons-Lab/2021_microbiome_course_data), a genome-scale metabolic model of an organism or community that the file does not name. It holds 59 reactions and 11 genes.
The model file names no subsystems; reactions are grouped by the subsystem or pathway that their identifiers have in BiGG, VMH, KEGG or MetaCyc, so a group may be only a fragment of its pathway.

- 3-Hydroxypentoyl-CoA + NADP+ => 3 Oxopentanoyl CoA + H+ + NADPH in the cytosol. 3R 3 Hydroxypentanoyl CoA reductase, encoded by k141_2_239.
- 3 Oxopentanoyl CoA + CoA => Acetyl-CoA + Propanoyl-CoA in the cytosol. 3 Oxopentanoyl CoA thiolase, no gene assigned.
- Acetyl-CoA + 8 H+ + 3 Malonyl CoA + 6 NADPH => 3 CO2 + 4 CoA + 2 H2O + 6 NADP+ + Octanoate (n-C8:0) in the cytosol. Fatty acid synthase  n C80   lumped reaction (EC 2.3.1.85), encoded by k141_23_188. MetaNetX MNXR99416.
- 3 H+ + Malonyl CoA + 2 NADPH + Octanoate (n-C8:0) => CO2 + CoA + Decanoate (n-C10:0) + H2O + 2 NADP+ in the cytosol. Fatty acid synthase  n C100 (EC 2.3.1.85), encoded by k141_23_188. MetaNetX MNXR99382.
- Decanoate (n-C10:0) + 3 H+ + Malonyl CoA + 2 NADPH => CO2 + CoA + Dodecanoate (n-C12:0) + H2O + 2 NADP+ in the cytosol. Fatty acid synthase  n C120 (EC 2.3.1.85), encoded by k141_23_188. MetaNetX MNXR99386.
- Dodecanoate (n-C12:0) + 3 H+ + Malonyl CoA + 2 NADPH => CO2 + CoA + H2O + 2 NADP+ + Tetradecanoate (n-C14:0) in the cytosol. Fatty acid synthase  n C140 (EC 2.3.1.85), encoded by k141_23_188. MetaNetX MNXR99390.
- ATP + 7 CoA + 6 FAD + 6 H2O + 6 NAD+ + Tetradecanoate (n-C14:0) => 7 Acetyl-CoA + AMP + 6 FADH2 + 6 H+ + 6 NADH + Diphosphate in the cytosol. Fatty acid oxidation (tetradecanoate), encoded by k141_2_239. MetaNetX MNXR99245.
- 3 H+ + Malonyl CoA + 2 NADPH + Tetradecanoate (n-C14:0) => CO2 + CoA + H2O + Hexadecanoate (n-C16:0) + 2 NADP+ in the cytosol. Fatty acid synthase  n C160 (EC 2.3.1.85), encoded by k141_23_188. MetaNetX MNXR99396.
- ATP + 8 CoA + 7 FAD + 7 H2O + Hexadecanoate (n-C16:0) + 7 NAD+ => 8 Acetyl-CoA + AMP + 7 FADH2 + 7 H+ + 7 NADH + Diphosphate in the cytosol. Fatty acid oxidation (n-C16:0), encoded by k141_2_239. MetaNetX MNXR99257.
- 3 H+ + Hexadecanoate (n-C16:0) + Malonyl CoA + 2 NADPH => CO2 + CoA + H2O + 2 NADP+ + Octadecanoate (n-C18:0) in the cytosol. Fatty acid synthase  n C180 (EC 2.3.1.85), encoded by k141_23_188. MetaNetX MNXR99402.
- ATP + 9 CoA + 8 FAD + 8 H2O + 8 NAD+ + Octadecanoate (n-C18:0) => 9 Acetyl-CoA + AMP + 8 FADH2 + 8 H+ + 8 NADH + Diphosphate in the cytosol. Fatty acid oxidation (octadecanoate), encoded by k141_2_239. MetaNetX MNXR99259.
- 4 H+ + Hexadecanoate (n-C16:0) + Malonyl CoA + 3 NADPH + O2 => CO2 + CoA + 3 H2O + 3 NADP+ + Octadecenoate (n-C18:1) in the cytosol. Fatty acid synthase  n C181, encoded by k141_23_188. MetaNetX MNXR99406.
- ATP + 9 CoA + 7 FAD + 8 H2O + 8 NAD+ + Octadecenoate (n-C18:1) => 9 Acetyl-CoA + AMP + 7 FADH2 + 8 H+ + 8 NADH + Diphosphate in the cytosol. FAO10, encoded by k141_2_239. MetaNetX MNXR99246.
- 4 H+ + Malonyl CoA + 3 NADPH + O2 + Tetradecanoate (n-C14:0) => CO2 + CoA + 3 H2O + Hexadecenoate (n-C16:1) + 3 NADP+ in the cytosol. Fatty acid synthase  n C161, encoded by k141_23_188. MetaNetX MNXR99400.
- ATP + 8 CoA + 6 FAD + 7 H2O + Hexadecenoate (n-C16:1) + 7 NAD+ => 8 Acetyl-CoA + AMP + 6 FADH2 + 7 H+ + 7 NADH + Diphosphate in the cytosol. FAO11, encoded by k141_2_239. MetaNetX MNXR99247.
- ATP + CoA + Dodecanoate (n-C12:0) => AMP + Dodecanoyl-CoA (n-C12:0CoA) + Diphosphate in the cytosol. Long-Chain-Fatty-Acid Coenzyme A Ligase, encoded by k141_0_99 or k141_18_1 or k141_2_290 or k141_2_472.
- H+ + NADPH + O2 + Stearoyl-CoA (n-C18:0CoA) => 2 H2O + NADP+ + Octadecenoyl-CoA (n-C18:1CoA) in the cytosol. Stearoyl CoA desaturase  n C180CoA   n C181CoA (EC 1.14.19.1), no gene assigned. MetaNetX MNXR97240.
- H2O + Hep 2 enoyl CoA <=> 3 Hydroxyheptanoyl CoA in the cytosol. 3 hydroxyacyl CoA dehydratase  3 hydroxyheptanoyl CoA, encoded by k141_2_239.
- 3 Hydroxyheptanoyl CoA + NAD+ => 3 oxoheptanoyl CoA + H+ + NADH in the cytosol. 3 hydroxyacyl CoA dehydrogenase   3 oxoheptaryl CoA, encoded by k141_2_239.
- H2O + Nona 2 enoyl CoA <=> 3 Hydroxynonanoyl CoA in the cytosol. 3 hydroxyacyl CoA dehydratase  3 hydroxynonanoyl CoA, encoded by k141_2_239.
- 3 Hydroxynonanoyl CoA + NAD+ => 3 Oxononanoyl CoA + H+ + NADH in the cytosol. 3 hydroxyacyl CoA dehydrogenase  3 oxononaryl CoA, encoded by k141_2_239.
- H2O + Phenyl deca 2 enoyl CoA <=> 3 Hydroxyphenyldecanoyl CoA in the cytosol. 3 hydroxyacyl CoA dehydratase  3 hydroxyphenyldecanoyl CoA, encoded by k141_2_239.
- 3 Hydroxyphenyldecanoyl CoA + NAD+ => 3 Oxophenyldecanoyl CoA + H+ + NADH in the cytosol. 3 hydroxyacyl CoA dehydrogenase  3 oxophenydecanoyl CoA, encoded by k141_2_239.
- H2O + Phenyl nona 2 enoyl CoA <=> 3 Hydroxyphenylnonanoyl CoA in the cytosol. 3 hydroxyacyl CoA dehydratase  3 hydroxyphenylnonanoyl CoA, encoded by k141_2_239.
- 3 Hydroxyphenylnonanoyl CoA + NAD+ => 3 Oxophenylnonanoyl CoA + H+ + NADH in the cytosol. 3 hydroxyacyl CoA dehydrogenase  3 oxophenynonanoyl CoA, encoded by k141_2_239.
- H2O + Phenyl octa 2 enoyl CoA <=> 3 Hydroxyphenyloctanoyl CoA in the cytosol. 3 hydroxyacyl CoA dehydratase  3 hydroxyphenyloctanoyl CoA, encoded by k141_2_239.
- 3 Hydroxyphenyloctanoyl CoA + NAD+ => 3 Oxophenyloctanoyl CoA + H+ + NADH in the cytosol. 3 hydroxyacyl CoA dehydrogenase  3 oxophenyoctanoyl CoA, encoded by k141_2_239.
- H2O + Phenyl hepta 2 enoyl CoA <=> 3 Hydroxyphenylheptanoyl CoA in the cytosol. 3 hydroxyacyl CoA dehydratase  3 hydroxyphenylheptanoyl CoA, encoded by k141_2_239.
- 3 Hydroxyphenylheptanoyl CoA + NAD+ => 3 Oxophenylheptanoyl CoA + H+ + NADH in the cytosol. 3 hydroxyacyl CoA dehydrogenase  3 oxophenyheptanoyl CoA, encoded by k141_2_239.
- H2O + Phenyl hexa 2 enoyl CoA <=> 3 Hydroxyphenylhexanoyl CoA in the cytosol. 3 hydroxyacyl CoA dehydratase  3 hydroxyphenylhexanoyl CoA, encoded by k141_2_239.
- 3 Hydroxyphenylhexanoyl CoA + NAD+ => 3 Oxophenylhexanoyl CoA + H+ + NADH in the cytosol. 3 hydroxyacyl CoA dehydrogenase  3 oxophenyhexanoyl CoA, encoded by k141_2_239.
- H2O + Phenyl pent 2 enoyl CoA <=> 3 Hydroxyphenylpentanoyl CoA in the cytosol. 3 hydroxyacyl CoA dehydratase  3 hydroxyphenylpentanoyl CoA, encoded by k141_2_239.
- 3 Hydroxyphenylpentanoyl CoA + NAD+ => 3 Oxophenylpentanoyl CoA + H+ + NADH in the cytosol. 3 hydroxyacyl CoA dehydrogenase  3 oxophenypentanoyl CoA, encoded by k141_2_239.
- H2O + 4 Phenyl but 2 enoyl CoA <=> 3 Hydroxyphenylbutanoyl CoA in the cytosol. 3 hydroxyacyl CoA dehydratase  3 hydroxyphenylbutyryl CoA, encoded by k141_2_239.
- 3 Hydroxyphenylbutanoyl CoA + NAD+ => 3 Oxophenylbutanoyl CoA + H+ + NADH in the cytosol. 3 hydroxyacyl CoA dehydrogenase  3 oxophenybutyryl CoA, encoded by k141_2_239.
- 6 acetylthiohex 2 enoyl CoA + H2O <=> 3 Hydroxy 6 acetylthiohexanoyl CoA in the cytosol. 3 hydroxyacyl CoA dehydratase  3 hydroxy 6 acetylthiohexanoyl CoA, encoded by k141_2_239.
- 3 Hydroxy 6 acetylthiohexanoyl CoA + NAD+ => 3 Oxo 6 acetylthiohexanoyl CoA + H+ + NADH in the cytosol. 3 hydroxyacyl CoA dehydrogenase  3 oxo 6acetylthiohexanoyl CoA, encoded by k141_2_239.
- S 3 hydroxy 7Z tetradecenyl CoA <=> H2O + Trans cis tetradeca 2 7 dienoyl CoA in the cytosol. 3 hydroxyacyl CoA dehydratase  3 hydroxy  7Z  tetradecenyl CoA, encoded by k141_2_239.
- S 3 hydroxy 5Z dodedecenyl CoA <=> Trans cis dodedeca 2 5 dienoyl CoA + H2O in the cytosol. 3 hydroxyacyl CoA dehydratase  3 hydroxy  5Z  dodedecenyl CoA, encoded by k141_2_239.
- 3-hydroxy-(5Z)-dodecenoyl-CoA <=> H2O + Trans cis tetradeca 2 5 dienoyl CoA in the cytosol. 3 hydroxyacyl CoA dehydratase  3 hydroxy  5Z  tetradecenyl CoA, encoded by k141_2_239.
- S 3 hydroxy 5Z 8Z tetradecedienyl CoA <=> H2O + Trans cis cis tetradec 2 5 8 trienoyl CoA in the cytosol. 3 hydroxyacyl CoA dehydratase  3 hydroxy  5Z 8Z  tetradec dienyl CoA, encoded by k141_2_239.
- S 3 hydroxy 6Z dodedecenyl CoA <=> Trans cis dodedec 2 6 dienoyl CoA + H2O in the cytosol. 3 hydroxyacyl CoA dehydratase  3 hydroxy  6Z  dodedecenyl CoA, encoded by k141_2_239.
- 3 Hydroxy 4Z decenoyl CoA <=> 2 trans 4 cis decadienoyl CoA + H2O in the cytosol. 3 hydroxyacyl CoA dehydratase  3 hydroxy  4Z  decenyl CoA, encoded by k141_2_239.
- 2 trans 4 cis decadienoyl CoA + H+ + NADPH => Trans-Dec-2-enoyl-CoA + NADP+ in the cytosol. 2 4 dienoyl CoA reductase, encoded by k141_16_53.
- H2O + Linoleic coenzyme A => CoA + H+ + Linoleic acid (all cis C18:2) n-6 in the cytosol. Linoleoyl-CoA hydrolase (18:2(9Z,12Z)) (EC 3.1.2.2), encoded by k141_23_21. Rhea 40143, 40144; KEGG R08177; MetaNetX MNXR99136.
- ATP + CoA + Tetradecenoate (n-C14:1) => AMP + Diphosphate + Tetradecenoyl-CoA (n-C14:1CoA) in the cytosol. Fatty acid  CoA ligase  tetradecenoate (EC 6.2.1.3), encoded by k141_0_99 or k141_18_1 or k141_2_290 or k141_2_351 or k141_2_472. MetaNetX MNXR99148.
- ATP + CoA + Hexanoate (n-C6:0) => AMP + Hexanoyl-CoA (n-C6:0CoA) + Diphosphate in the cytosol. Fatty acid  CoA ligase  hexanoate, no gene assigned.
- S 3 hydroxy 7Z tetradecenyl CoA + NAD+ => 3 oxo 7Z tetradecenyl CoA + H+ + NADH in the cytosol. 3 hydroxyacyl CoA dehydrogenase  3 oxo  7Z  tetradecenyl CoA, encoded by k141_2_239.
- S 3 hydroxy 5Z dodedecenyl CoA + NAD+ => 3 oxo 5Z dodedecenyl CoA + H+ + NADH in the cytosol. 3 hydroxyacyl CoA dehydrogenase  3 oxo  5Z  dodedecenyl CoA, encoded by k141_2_239.
- 3-hydroxy-(5Z)-dodecenoyl-CoA + NAD+ => 3 oxo 5Z tetradecenyl CoA + H+ + NADH in the cytosol. 3 hydroxyacyl CoA dehydrogenase  3 oxo  5Z  tetradecenyl CoA, encoded by k141_2_239.
- S 3 hydroxy 5Z 8Z tetradecedienyl CoA + NAD+ => 3 oxo 5Z 8Z tetradec dienyl CoA + H+ + NADH in the cytosol. 3 hydroxyacyl CoA dehydrogenase  3 oxo  5Z 8Z  tetradec dienyl CoA, encoded by k141_2_239.
- S 3 hydroxy 6Z dodedecenyl CoA + NAD+ => 3 oxo 6Z dodedecenyl CoA + H+ + NADH in the cytosol. 3 hydroxyacyl CoA dehydrogenase  3 oxo  6Z  dodedecenyl CoA, encoded by k141_2_239.
- 3 Hydroxy 4Z decenoyl CoA + NAD+ => 3 oxo 4Z decenoyl CoA + H+ + NADH in the cytosol. 3 hydroxyacyl CoA dehydrogenase  3 oxo  4Z  decenyl CoA, encoded by k141_2_239.
- H2O + Vaccenyl coenzyme A => CoA + H+ + Vaccenic acid in the cytosol. Palmitoyl Coenzyme A Hydrolase, encoded by k141_23_21.
- H+ + Malonyl CoA => Acetyl-CoA + CO2 in the cytosol. Malonyl-CoA Decarboxylase cytoplasmic (EC 4.1.1.9), encoded by k141_23_189 and k141_23_190. Rhea 18781, 18782; KEGG R00233; MetaNetX MNXR101412.
- H2O + Pentanoyl-CoA => CoA + H+ + Pentanoate in the cytosol. Fatty acid CoA thioesterase  pentanoate, encoded by k141_23_21.
- ATP + CoA + Pentanoate => AMP + Diphosphate + Pentanoyl-CoA in the cytosol. Fatty acid  CoA ligase  pentanoate, no gene assigned.
- H2O + Heptanoyl-COA => CoA + H+ + Heptanoate in the cytosol. Fatty acid CoA thioesterase  heptanoate, encoded by k141_23_21.
- ATP + CoA + Heptanoate => AMP + Heptanoyl-COA + Diphosphate in the cytosol. Acyl-CoA synthetase (7:0), encoded by k141_0_99 or k141_2_351.